One subsystem of AGORA2 Campylobacter jejuni subsp jejuni LMG 9872, a genome-scale metabolic model of Campylobacter jejuni subsp jejuni LMG 9872, version 2.01: 100 reactions and 6 genes.

1. 2-methylpropionyl-ACPmalonyl-[acyl-carrier-protein] C-acyltransferase (decarboxylating), EC 2.3.1.41
   2-methylpropionyl-ACP,isobutyryl-ACP + H+ + Malonyl-[acyl-carrier protein] → 4-methyl-3-oxo-pentanoyl-ACP + acyl carrier protein + CO2  (cytosol)
   Genes: CJE89_RS05040 and CJE89_RS02325

2. 4-methyl-3-oxo-pentanoyl-ACPNADP+ oxidoreductase, EC 1.1.1.100
   4-methyl-3-oxo-pentanoyl-ACP + H+ + NADPH ⇌ 4-methyl-3-hydroxy-pentanoyl-ACP + NADP+  (cytosol)
   Genes: CJE89_RS03640 or CJE89_RS05005

3. acyl-[acyl-carrier-protein] synthetase  (n-C12:0), EC 6.2.1.20
   acyl carrier protein + ATP + laurate → AMP + Dodecanoyl-ACP (n-C12:0ACP) + Diphosphate  (cytosol)

4. 3-oxoacyl-[acyl-carrier-protein] synthase (n-C14:0), EC 2.3.1.41
   Dodecanoyl-ACP (n-C12:0ACP) + H+ + Malonyl-[acyl-carrier protein] → 3-Oxotetradecanoyl-[acyl-carrier protein] + acyl carrier protein + CO2  (cytosol)
   Genes: CJE89_RS02325 and CJE89_RS05040

5. 3-oxoacyl-[acyl-carrier-protein] reductase (n-C14:0), EC 1.1.1.100
   3-Oxotetradecanoyl-[acyl-carrier protein] + H+ + NADPH ⇌ (R)-3-Hydroxytetradecanoyl-[acyl-carrier protein] + NADP+  (cytosol)
   Genes: (CJE89_RS05005 or CJE89_RS03640) or WP_002933087.1

6. 3-hydroxyacyl-[acyl-carrier-protein] dehydratase (n-C14:0), EC 4.2.1.59
   (R)-3-Hydroxytetradecanoyl-[acyl-carrier protein] → H2O + trans-Tetradec-2-enoyl-[acyl-carrier protein]  (cytosol)

7. enoyl-[acyl-carrier-protein] reductase (NADH) (n-C14:0), EC 1.3.1.9
   H+ + NADH + trans-Tetradec-2-enoyl-[acyl-carrier protein] → Myristoyl-ACP (n-C14:0ACP) + NAD+  (cytosol)
   Genes: CJE89_RS06525

8. 3-oxoacyl-[acyl-carrier-protein] synthase (n-C16:0), EC 2.3.1.41
   H+ + Malonyl-[acyl-carrier protein] + Myristoyl-ACP (n-C14:0ACP) → 3-Oxohexadecanoyl-[acyl-carrier protein] + acyl carrier protein + CO2  (cytosol)
   Genes: CJE89_RS05040 and CJE89_RS02325

9. 3-oxoacyl-[acyl-carrier-protein] reductase (n-C16:0), EC 1.1.1.100
   3-Oxohexadecanoyl-[acyl-carrier protein] + H+ + NADPH ⇌ R-3-hydroxypalmitoyl-[acyl-carrier protein] + NADP+  (cytosol)
   Genes: (CJE89_RS03640 or CJE89_RS05005) or WP_002933087.1

10. 3-methylbutanoyl-ACPmalonyl-[acyl-carrier-protein] C-acyltransferase (decarboxylating), EC 2.3.1.41
   3-methylbutanoyl-ACP,isovaleryl-ACP + H+ + Malonyl-[acyl-carrier protein] → 5-methyl-3-oxo-hexanoyl-ACP + acyl carrier protein + CO2  (cytosol)
   Genes: CJE89_RS02325 and CJE89_RS05040

11. 5-methyl-3-oxo-hexanoyl-ACPNADP+ oxidoreductase, EC 1.1.1.100
   5-methyl-3-oxo-hexanoyl-ACP + H+ + NADPH ⇌ 5-methyl-3-hydroxy-hexanoyl-ACP + NADP+  (cytosol)
   Genes: CJE89_RS03640 or CJE89_RS05005

12. 5-methyl-3-hydroxy-hexanoyl-ACP hydro-lyase, EC 4.2.1.59
   5-methyl-3-hydroxy-hexanoyl-ACP → 5-methyl-trans-hex-2-enoyl-ACP + H2O  (cytosol)

13. 5-methyl-trans-hex-2-enoyl-ACPNAD+ oxidoreductase (A-specific), EC 1.3.1.9
   5-methyl-trans-hex-2-enoyl-ACP + H+ + NADH → 5-methyl-hexanoyl-ACP + NAD+  (cytosol)
   Genes: CJE89_RS06525

14. 5-methyl-hexanoyl-ACPmalonyl-[acyl-carrier-protein] C-acyltransferase (decarboxylating), EC 2.3.1.41
   5-methyl-hexanoyl-ACP + H+ + Malonyl-[acyl-carrier protein] → 7-methyl-3-oxo-octanoyl-ACP + acyl carrier protein + CO2  (cytosol)
   Genes: CJE89_RS05040 and CJE89_RS02325

15. 7-methyl-3-oxo-octanoyl-ACPNADP+ oxidoreductase, EC 1.1.1.100
   7-methyl-3-oxo-octanoyl-ACP + H+ + NADPH ⇌ 7-methyl-3-hydroxy-octanoyl-ACP + NADP+  (cytosol)
   Genes: CJE89_RS03640 or CJE89_RS05005

16. 7-methyl-3-hydroxy-octanoyl-ACP hydro-lyase, EC 4.2.1.59
   7-methyl-3-hydroxy-octanoyl-ACP → 7-methyl-trans-oct-2-enoyl-ACP + H2O  (cytosol)

17. 7-methyl-trans-oct-2-enoyl-ACPNAD+ oxidoreductase (A-specific), EC 1.3.1.9
   7-methyl-trans-oct-2-enoyl-ACP + H+ + NADH → 7-methyl-octanoyl-ACP + NAD+  (cytosol)
   Genes: CJE89_RS06525

18. 7-methyl-octanoyl-ACPmalonyl-[acyl-carrier-protein] C-acyltransferase (decarboxylating), EC 2.3.1.41
   7-methyl-octanoyl-ACP + H+ + Malonyl-[acyl-carrier protein] → 9-methyl-3-oxo-decanoyl-ACP + acyl carrier protein + CO2  (cytosol)
   Genes: CJE89_RS05040 and CJE89_RS02325

19. 9-methyl-3-oxo-decanoyl-ACPNADP+ oxidoreductase, EC 1.1.1.100
   9-methyl-3-oxo-decanoyl-ACP + H+ + NADPH ⇌ 9-methyl-3-hydroxy-decanoyl-ACP + NADP+  (cytosol)
   Genes: CJE89_RS05005 or CJE89_RS03640

20. 9-methyl-3-hydroxy-decanoyl-ACP hydro-lyase, EC 4.2.1.59
   9-methyl-3-hydroxy-decanoyl-ACP → 9-methyl-trans-dec-2-enoyl-ACP + H2O  (cytosol)

21. 9-methyl-trans-dec-2-enoyl-ACPNAD+ oxidoreductase (A-specific), EC 1.3.1.9
   9-methyl-trans-dec-2-enoyl-ACP + H+ + NADH → 9-methyl-decanoyl-ACP + NAD+  (cytosol)
   Genes: CJE89_RS06525

22. 9-methyl-decanoyl-ACPmalonyl-[acyl-carrier-protein] C-acyltransferase (decarboxylating), EC 2.3.1.41
   9-methyl-decanoyl-ACP + H+ + Malonyl-[acyl-carrier protein] → 11-methyl-3-oxo-dodecanoyl-ACP + acyl carrier protein + CO2  (cytosol)
   Genes: CJE89_RS02325 and CJE89_RS05040

23. 11-methyl-3-oxo-dodecanoyl-ACPNADP+ oxidoreductase, EC 1.1.1.100
   11-methyl-3-oxo-dodecanoyl-ACP + H+ + NADPH ⇌ 11-methyl-3-hydroxy-dodecanoyl-ACP + NADP+  (cytosol)
   Genes: CJE89_RS03640 or CJE89_RS05005

24. 11-methyl-3-hydroxy-dodecanoyl-ACP hydro-lyase, EC 4.2.1.59
   11-methyl-3-hydroxy-dodecanoyl-ACP → 11-methyl-trans-dodec-2-enoyl-ACP + H2O  (cytosol)

25. 11-methyl-trans-dodec-2-enoyl-ACPNAD+ oxidoreductase (A-specific), EC 1.3.1.9
   11-methyl-trans-dodec-2-enoyl-ACP + H+ + NADH → 11-methyl-dodecanoyl-ACP + NAD+  (cytosol)
   Genes: CJE89_RS06525

26. 11-methyl-dodecanoyl-ACPmalonyl-[acyl-carrier-protein] C-acyltransferase (decarboxylating), EC 2.3.1.41
   11-methyl-dodecanoyl-ACP + H+ + Malonyl-[acyl-carrier protein] → 13-methyl-3-oxo-tetra-decanoyl-ACP + acyl carrier protein + CO2  (cytosol)
   Genes: CJE89_RS02325 and CJE89_RS05040

27. 13-methyl-3-oxo-tetra-decanoyl-ACPNADP+ oxidoreductase, EC 1.1.1.100
   13-methyl-3-oxo-tetra-decanoyl-ACP + H+ + NADPH ⇌ 13-methyl-3-hydroxy-tetra-decanoyl-ACP + NADP+  (cytosol)
   Genes: CJE89_RS05005 or CJE89_RS03640

28. 13-methyl-3-hydroxy-tetra-decanoyl-ACP hydro-lyase, EC 4.2.1.59
   13-methyl-3-hydroxy-tetra-decanoyl-ACP → 13-methyl-trans-tetra-dec-2-enoyl-ACP + H2O  (cytosol)

29. 13-methyl-trans-tetra-dec-2-enoyl-ACPNAD+ oxidoreductase (A-specific), EC 1.3.1.9
   13-methyl-trans-tetra-dec-2-enoyl-ACP + H+ + NADH → 13-methyl-tetra-decanoyl-ACP + NAD+  (cytosol)
   Genes: CJE89_RS06525

30. 13-methyl-tetra-decanoyl-ACPmalonyl-[acyl-carrier-protein] C-acyltransferase (decarboxylating), EC 2.3.1.41
   13-methyl-tetra-decanoyl-ACP + H+ + Malonyl-[acyl-carrier protein] → 15-methyl-3-oxo-hexa-decanoyl-ACP + acyl carrier protein + CO2  (cytosol)
   Genes: CJE89_RS02325 and CJE89_RS05040

31. 15-methyl-3-oxo-hexa-decanoyl-ACPNADP+ oxidoreductase, EC 1.1.1.100
   15-methyl-3-oxo-hexa-decanoyl-ACP + H+ + NADPH ⇌ 15-methyl-3-hydroxy-hexa-decanoyl-ACP + NADP+  (cytosol)
   Genes: CJE89_RS03640 or CJE89_RS05005

32. 15-methyl-3-hydroxy-hexa-decanoyl-ACP hydro-lyase, EC 4.2.1.59
   15-methyl-3-hydroxy-hexa-decanoyl-ACP → 15-methyl-trans-hexa-dec-2-enoyl-ACP + H2O  (cytosol)

33. 15-methyl-trans-hexa-dec-2-enoyl-ACPNAD+ oxidoreductase (A-specific), EC 1.3.1.9
   15-methyl-trans-hexa-dec-2-enoyl-ACP + H+ + NADH → 15-methyl-hexa-decanoyl-ACP + NAD+  (cytosol)
   Genes: CJE89_RS06525

34. 4-methyl-3-oxo-hexanoyl-ACPmalonyl-[acyl-carrier-protein] C-acyltransferase (decarboxylating), EC 2.3.1.41
   2-methylbutanoyl-ACP,2-methylbutyryl-ACP + H+ + Malonyl-[acyl-carrier protein] → 4-methyl-3-oxo-hexanoyl-ACP + acyl carrier protein + CO2  (cytosol)
   Genes: CJE89_RS02325 and CJE89_RS05040

35. 4-methyl-3-oxo-hexanoyl-ACPNADP+ oxidoreductase, EC 1.1.1.100
   4-methyl-3-oxo-hexanoyl-ACP + H+ + NADPH ⇌ 4-methyl-3-hydroxy-hexanoyl-ACP + NADP+  (cytosol)
   Genes: CJE89_RS03640 or CJE89_RS05005

36. 4-methyl-3-hydroxy-hexanoyl-ACP hydro-lyase, EC 4.2.1.59
   4-methyl-3-hydroxy-hexanoyl-ACP → 4-methyl-trans-hex-2-enoyl-ACP + H2O  (cytosol)

37. 4-methyl-trans-hex-2-enoyl-ACPNAD+ oxidoreductase (A-specific), EC 1.3.1.9
   4-methyl-trans-hex-2-enoyl-ACP + H+ + NADH → 4-methyl-hexanoyl-ACP + NAD+  (cytosol)
   Genes: CJE89_RS06525

38. 4-methyl-hexanoyl-ACPmalonyl-[acyl-carrier-protein] C-acyltransferase (decarboxylating), EC 2.3.1.41
   4-methyl-hexanoyl-ACP + H+ + Malonyl-[acyl-carrier protein] → 6-methyl-3-oxo-octanoyl-ACP + acyl carrier protein + CO2  (cytosol)
   Genes: CJE89_RS05040 and CJE89_RS02325

39. 6-methyl-3-oxo-octanoyl-ACPNADP+ oxidoreductase, EC 1.1.1.100
   6-methyl-3-oxo-octanoyl-ACP + H+ + NADPH ⇌ 6-methyl-3-hydroxy-octanoyl-ACP + NADP+  (cytosol)
   Genes: CJE89_RS05005 or CJE89_RS03640

40. 6-methyl-3-hydroxy-octanoyl-ACP hydro-lyase, EC 4.2.1.59
   6-methyl-3-hydroxy-octanoyl-ACP → 6-methyl-trans-oct-2-enoyl-ACP + H2O  (cytosol)

41. 6-methyl-trans-oct-2-enoyl-ACPNAD+ oxidoreductase (A-specific), EC 1.3.1.9
   6-methyl-trans-oct-2-enoyl-ACP + H+ + NADH → 6-methyl-octanoyl-ACP + NAD+  (cytosol)
   Genes: CJE89_RS06525

42. 6-methyl-octanoyl-ACPmalonyl-[acyl-carrier-protein] C-acyltransferase (decarboxylating), EC 2.3.1.41
   6-methyl-octanoyl-ACP + H+ + Malonyl-[acyl-carrier protein] → 8-methyl-3-oxo-decanoyl-ACP + acyl carrier protein + CO2  (cytosol)
   Genes: CJE89_RS05040 and CJE89_RS02325

43. 8-methyl-3-oxo-decanoyl-ACPNADP+ oxidoreductase, EC 1.1.1.100
   8-methyl-3-oxo-decanoyl-ACP + H+ + NADPH ⇌ 8-methyl-3-hydroxy-decanoyl-ACP + NADP+  (cytosol)
   Genes: CJE89_RS03640 or CJE89_RS05005

44. 8-methyl-3-hydroxy-decanoyl-ACP hydro-lyase, EC 4.2.1.59
   8-methyl-3-hydroxy-decanoyl-ACP → 8-methyl-trans-dec-2-enoyl-ACP + H2O  (cytosol)

45. 8-methyl-trans-dec-2-enoyl-ACPNAD+ oxidoreductase (A-specific), EC 1.3.1.9
   8-methyl-trans-dec-2-enoyl-ACP + H+ + NADH → 8-methyl-decanoyl-ACP + NAD+  (cytosol)
   Genes: CJE89_RS06525

46. 8-methyl-decanoyl-ACPmalonyl-[acyl-carrier-protein] C-acyltransferase (decarboxylating), EC 2.3.1.41
   8-methyl-decanoyl-ACP + H+ + Malonyl-[acyl-carrier protein] → 10-methyl-3-oxo-dodecanoyl-ACP + acyl carrier protein + CO2  (cytosol)
   Genes: CJE89_RS05040 and CJE89_RS02325

47. 10-methyl-3-oxo-dodecanoyl-ACPNADP+ oxidoreductase, EC 1.1.1.100
   10-methyl-3-oxo-dodecanoyl-ACP + H+ + NADPH ⇌ 10-methyl-3-hydroxy-dodecanoyl-ACP + NADP+  (cytosol)
   Genes: CJE89_RS03640 or CJE89_RS05005

48. 10-methyl-3-hydroxy-dodecanoyl-ACP hydro-lyase, EC 4.2.1.59
   10-methyl-3-hydroxy-dodecanoyl-ACP → 10-methyl-trans-dodec-2-enoyl-ACP + H2O  (cytosol)

49. 10-methyl-trans-dodec-2-enoyl-ACPNAD+ oxidoreductase (A-specific), EC 1.3.1.9
   10-methyl-trans-dodec-2-enoyl-ACP + H+ + NADH → 10-methyl-dodecanoyl-ACP + NAD+  (cytosol)
   Genes: CJE89_RS06525

50. 10-methyl-dodecanoyl-ACPmalonyl-[acyl-carrier-protein] C-acyltransferase (decarboxylating), EC 2.3.1.41
   10-methyl-dodecanoyl-ACP + H+ + Malonyl-[acyl-carrier protein] → 12-methyl-3-oxo-tetra-decanoyl-ACP + acyl carrier protein + CO2  (cytosol)
   Genes: CJE89_RS05040 and CJE89_RS02325

51. 12-methyl-3-oxo-tetra-decanoyl-ACPNADP+ oxidoreductase, EC 1.1.1.100
   12-methyl-3-oxo-tetra-decanoyl-ACP + H+ + NADPH ⇌ 12-methyl-3-hydroxy-tetra-decanoyl-ACP + NADP+  (cytosol)
   Genes: CJE89_RS05005 or CJE89_RS03640

52. 12-methyl-3-hydroxy-tetra-decanoyl-ACP hydro-lyase, EC 4.2.1.59
   12-methyl-3-hydroxy-tetra-decanoyl-ACP → 12-methyl-trans-tetra-dec-2-enoyl-ACP + H2O  (cytosol)

53. 12-methyl-trans-tetra-dec-2-enoyl-ACPNAD+ oxidoreductase (A-specific), EC 1.3.1.9
   12-methyl-trans-tetra-dec-2-enoyl-ACP + H+ + NADH → 12-methyl-tetra-decanoyl-ACP + NAD+  (cytosol)
   Genes: CJE89_RS06525

54. 12-methyl-tetra-decanoyl-ACPmalonyl-[acyl-carrier-protein] C-acyltransferase (decarboxylating), EC 2.3.1.41
   12-methyl-tetra-decanoyl-ACP + H+ + Malonyl-[acyl-carrier protein] → 14-methyl-3-oxo-hexa-decanoyl-ACP + acyl carrier protein + CO2  (cytosol)
   Genes: CJE89_RS05040 and CJE89_RS02325

55. 14-methyl-3-oxo-hexa-decanoyl-ACPNADP+ oxidoreductase, EC 1.1.1.100
   14-methyl-3-oxo-hexa-decanoyl-ACP + H+ + NADPH ⇌ 14-methyl-3-hydroxy-hexa-decanoyl-ACP + NADP+  (cytosol)
   Genes: CJE89_RS05005 or CJE89_RS03640

56. 14-methyl-3-hydroxy-hexa-decanoyl-ACP hydro-lyase, EC 4.2.1.59
   14-methyl-3-hydroxy-hexa-decanoyl-ACP → 14-methyl-trans-hexa-dec-2-enoyl-ACP + H2O  (cytosol)

57. 14-methyl-trans-hexa-dec-2-enoyl-ACPNAD+ oxidoreductase (A-specific), EC 1.3.1.9
   14-methyl-trans-hexa-dec-2-enoyl-ACP + H+ + NADH → 14-methyl-hexa-decanoyl-ACP + NAD+  (cytosol)
   Genes: CJE89_RS06525

58. 10-methyl-trans-undec-2-enoyl-ACPNAD+ oxidoreductase (A-specific), EC 1.3.1.9
   10-methyl-trans-undec-2-enoyl-ACP + H+ + NADH → 10-methyl-undecanoyl-ACP + NAD+  (cytosol)
   Genes: CJE89_RS06525

59. 10-methyl-undecanoyl-ACPmalonyl-[acyl-carrier-protein] C-acyltransferase (decarboxylating), EC 2.3.1.41
   10-methyl-undecanoyl-ACP + H+ + Malonyl-[acyl-carrier protein] → 12-methyl-3-oxo-tridecanoyl-ACP + acyl carrier protein + CO2  (cytosol)
   Genes: CJE89_RS02325 and CJE89_RS05040

60. 12-methyl-3-oxo-tridecanoyl-ACPNADP+ oxidoreductase, EC 1.1.1.100
   12-methyl-3-oxo-tridecanoyl-ACP + H+ + NADPH ⇌ 12-methyl-3-hydroxy-tridecanoyl-ACP + NADP+  (cytosol)
   Genes: CJE89_RS03640 or CJE89_RS05005

61. 12-methyl-trans-tridec-2-enoyl-ACPNAD+ oxidoreductase (A-specific), EC 1.3.1.9
   12-methyl-trans-tridec-2-enoyl-ACP + H+ + NADH → 12-methyl-tridecanoyl-ACP + NAD+  (cytosol)
   Genes: CJE89_RS06525

62. 12-methyl-tridecanoyl-ACPmalonyl-[acyl-carrier-protein] C-acyltransferase (decarboxylating), EC 2.3.1.41
   12-methyl-tridecanoyl-ACP + H+ + Malonyl-[acyl-carrier protein] → 14-methyl-3-oxo-pentadecanoyl-ACP + acyl carrier protein + CO2  (cytosol)
   Genes: CJE89_RS05040 and CJE89_RS02325

63. 14-methyl-3-oxo-pentadecanoyl-ACPNADP+ oxidoreductase, EC 1.1.1.100
   14-methyl-3-oxo-pentadecanoyl-ACP + H+ + NADPH ⇌ 14-methyl-3-hydroxy-pentadecanoyl-ACP + NADP+  (cytosol)
   Genes: CJE89_RS05005 or CJE89_RS03640

64. 14-methyl-trans-pentadec-2-enoyl-ACPNAD+ oxidoreductase (A-specific), EC 1.3.1.9
   14-methyl-trans-pentadec-2-enoyl-ACP + H+ + NADH → 14-methyl-pentadecanoyl-ACP + NAD+  (cytosol)
   Genes: CJE89_RS06525

65. enoyl-[acyl-carrier-protein] reductase (NADH) (n-C16:0), EC 1.3.1.9
   H+ + NADH + trans-Hexadec-2-enoyl-[acyl-carrier protein] → NAD+ + Palmitoyl-ACP (n-C16:0ACP)  (cytosol)
   Genes: CJE89_RS06525

66. 3-oxoacyl-[acyl-carrier-protein] synthase (n-C18:0), EC 2.3.1.41
   H+ + Malonyl-[acyl-carrier protein] + Palmitoyl-ACP (n-C16:0ACP) → 3-Oxooctadecanoyl-[acyl-carrier protein] + acyl carrier protein + CO2  (cytosol)
   Genes: CJE89_RS02325 and CJE89_RS05040

67. 3-oxoacyl-[acyl-carrier-protein] reductase (n-C18:0), EC 1.1.1.100
   3-Oxooctadecanoyl-[acyl-carrier protein] + H+ + NADPH ⇌ (R)-3-Hydroxyoctadecanoyl-[acyl-carrier protein] + NADP+  (cytosol)
   Genes: CJE89_RS03640 or CJE89_RS05005

68. enoyl-[acyl-carrier-protein] reductase (NADH) (n-C18:0), EC 1.3.1.9
   H+ + NADH + trans-octadec-2-enoyl-[acyl-carrier protein] → NAD+ + Octadecanoyl-ACP (n-C18:0ACP)  (cytosol)
   Genes: CJE89_RS06525

69. 4-methyl-trans-pent-2-enoyl-ACPNAD+ oxidoreductase (A-specific), EC 1.3.1.9
   4-methyl-trans-pent-2-enoyl-ACP + H+ + NADH → 4-methyl-pentanoyl-ACP + NAD+  (cytosol)
   Genes: CJE89_RS06525

70. 4-methyl-pentanoyl-ACPmalonyl-[acyl-carrier-protein] C-acyltransferase (decarboxylating), EC 2.3.1.41
   4-methyl-pentanoyl-ACP + H+ + Malonyl-[acyl-carrier protein] → 6-methyl-3-oxo-heptanoyl-ACP + acyl carrier protein + CO2  (cytosol)
   Genes: CJE89_RS05040 and CJE89_RS02325

71. 6-methyl-3-oxo-heptanoyl-ACPNADP+ oxidoreductase, EC 1.1.1.100
   6-methyl-3-oxo-heptanoyl-ACP + H+ + NADPH ⇌ 6-methyl-3-hydroxy-heptanoyl-ACP + NADP+  (cytosol)
   Genes: CJE89_RS05005 or CJE89_RS03640

72. 6-methyl-trans-hept-2-enoyl-ACPNAD+ oxidoreductase (A-specific), EC 1.3.1.9
   6-methyl-trans-hept-2-enoyl-ACP + H+ + NADH → 6-methyl-heptanoyl-ACP + NAD+  (cytosol)
   Genes: CJE89_RS06525

73. 6-methyl-heptanoyl-ACPmalonyl-[acyl-carrier-protein] C-acyltransferase (decarboxylating), EC 2.3.1.41
   6-methyl-heptanoyl-ACP + H+ + Malonyl-[acyl-carrier protein] → 8-methyl-3-oxo-nonanoyl-ACP + acyl carrier protein + CO2  (cytosol)
   Genes: CJE89_RS05040 and CJE89_RS02325

74. 8-methyl-3-oxo-nonanoyl-ACPNADP+ oxidoreductase, EC 1.1.1.100
   8-methyl-3-oxo-nonanoyl-ACP + H+ + NADPH ⇌ 8-methyl-3-hydroxy-nonanoyl-ACP + NADP+  (cytosol)
   Genes: CJE89_RS05005 or CJE89_RS03640

75. 8-methyl-trans-non-2-enoyl-ACPNAD+ oxidoreductase (A-specific), EC 1.3.1.9
   8-methyl-trans-non-2-enoyl-ACP + H+ + NADH → 8-methyl-nonanoyl-ACP + NAD+  (cytosol)
   Genes: CJE89_RS06525

76. 8-methyl-nonanoyl-ACPmalonyl-[acyl-carrier-protein] C-acyltransferase (decarboxylating), EC 2.3.1.41
   8-methyl-nonanoyl-ACP + H+ + Malonyl-[acyl-carrier protein] → 10-methyl-3-oxo-undecanoyl-ACP + acyl carrier protein + CO2  (cytosol)
   Genes: CJE89_RS05040 and CJE89_RS02325

77. 10-methyl-3-oxo-undecanoyl-ACPNADP+ oxidoreductase, EC 1.1.1.100
   10-methyl-3-oxo-undecanoyl-ACP + H+ + NADPH ⇌ 10-methyl-3-hydroxy-undecanoyl-ACP + NADP+  (cytosol)
   Genes: CJE89_RS03640 or CJE89_RS05005

78. Fatty-Acid- Coenzyme A Ligase (Tetradecanoate), EC 6.2.1.3
   ATP + CoA + tetradecanoate (n-C14:0) → AMP + Diphosphate + Tetradecanoyl-CoA (n-C14:0CoA)  (cytosol)

79. beta-ketoacyl-ACP synthase, EC 2.3.1.41
   Acetyl-ACP + H+ + Malonyl-[acyl-carrier protein] → acyl carrier protein + Acetoacetyl-ACP + CO2  (cytosol)
   Genes: CJE89_RS05040 and CJE89_RS02325

80. 3-oxoacyl-[acyl-carrier-protein] reductase (n-C4:0), EC 1.1.1.100
   Acetoacetyl-ACP + H+ + NADPH ⇌ (3R)-3-Hydroxyacyl-[acyl-carrier protein] + NADP+  (cytosol)
   Genes: (CJE89_RS05005 or CJE89_RS03640) or WP_002933087.1

81. 3-hydroxyacyl-[acyl-carrier-protein] dehydratase (n-C4:0), EC 4.2.1.59
   (3R)-3-Hydroxyacyl-[acyl-carrier protein] → But-2-enoyl-[acyl-carrier protein] + H2O  (cytosol)

82. enoyl-[acyl-carrier-protein] reductase (NADH) (n-C4:0), EC 1.3.1.9
   But-2-enoyl-[acyl-carrier protein] + H+ + NADH → Butyryl-ACP (n-C4:0ACP) + NAD+  (cytosol)
   Genes: CJE89_RS06525

83. 3-oxoacyl-[acyl-carrier-protein] synthase (n-C6:0), EC 2.3.1.41
   Butyryl-ACP (n-C4:0ACP) + H+ + Malonyl-[acyl-carrier protein] → 3-Oxohexanoyl-[acyl-carrier protein] + acyl carrier protein + CO2  (cytosol)
   Genes: CJE89_RS05040 and CJE89_RS02325

84. 3-oxoacyl-[acyl-carrier-protein] reductase (n-C6:0), EC 1.1.1.100
   3-Oxohexanoyl-[acyl-carrier protein] + H+ + NADPH ⇌ (R)-3-Hydroxyhexanoyl-[acyl-carrier protein] + NADP+  (cytosol)
   Genes: (CJE89_RS05005 or CJE89_RS03640) or WP_002933087.1

85. 3-hydroxyacyl-[acyl-carrier-protein] dehydratase (n-C6:0), EC 4.2.1.59
   (R)-3-Hydroxyhexanoyl-[acyl-carrier protein] → H2O + trans-Hex-2-enoyl-[acyl-carrier protein]  (cytosol)

86. enoyl-[acyl-carrier-protein] reductase (NADH) (n-C6:0), EC 1.3.1.9
   H+ + NADH + trans-Hex-2-enoyl-[acyl-carrier protein] → Hexanoyl-ACP (n-C6:0ACP) + NAD+  (cytosol)
   Genes: CJE89_RS06525

87. 3-oxoacyl-[acyl-carrier-protein] synthase (n-C8:0), EC 2.3.1.41
   H+ + Hexanoyl-ACP (n-C6:0ACP) + Malonyl-[acyl-carrier protein] → 3-Oxooctanoyl-[acyl-carrier protein] + acyl carrier protein + CO2  (cytosol)
   Genes: CJE89_RS02325 and CJE89_RS05040

88. 3-oxoacyl-[acyl-carrier-protein] reductase (n-C8:0), EC 1.1.1.100
   3-Oxooctanoyl-[acyl-carrier protein] + H+ + NADPH ⇌ (R)-3-Hydroxyoctanoyl-[acyl-carrier protein] + NADP+  (cytosol)
   Genes: (CJE89_RS05005 or CJE89_RS03640) or WP_002933087.1

89. 3-hydroxyacyl-[acyl-carrier-protein] dehydratase (n-C8:0), EC 4.2.1.59
   (R)-3-Hydroxyoctanoyl-[acyl-carrier protein] → H2O + trans-Oct-2-enoyl-[acyl-carrier protein]  (cytosol)

90. enoyl-[acyl-carrier-protein] reductase (NADH) (n-C8:0), EC 1.3.1.9
   H+ + NADH + trans-Oct-2-enoyl-[acyl-carrier protein] → NAD+ + Octanoyl-ACP (n-C8:0ACP)  (cytosol)
   Genes: CJE89_RS06525

91. 3-oxoacyl-[acyl-carrier-protein] synthase (n-C10:0), EC 2.3.1.41
   H+ + Malonyl-[acyl-carrier protein] + Octanoyl-ACP (n-C8:0ACP) → 3-Oxodecanoyl-[acyl-carrier protein] + acyl carrier protein + CO2  (cytosol)
   Genes: CJE89_RS02325 and CJE89_RS05040

92. 3-oxoacyl-[acyl-carrier-protein] reductase (n-C10:0), EC 1.1.1.100
   3-Oxodecanoyl-[acyl-carrier protein] + H+ + NADPH ⇌ (R)-3-Hydroxydecanoyl-[acyl-carrier protein] + NADP+  (cytosol)
   Genes: (CJE89_RS03640 or CJE89_RS05005) or WP_002933087.1

93. 3-hydroxyacyl-[acyl-carrier-protein] dehydratase (n-C10:0), EC 4.2.1.59
   (R)-3-Hydroxydecanoyl-[acyl-carrier protein] → H2O + trans-Dec-2-enoyl-[acyl-carrier protein]  (cytosol)

94. enoyl-[acyl-carrier-protein] reductase (NADH) (n-C10:0), EC 1.3.1.9
   H+ + NADH + trans-Dec-2-enoyl-[acyl-carrier protein] → Decanoyl-ACP (n-C10:0ACP) + NAD+  (cytosol)
   Genes: CJE89_RS06525

95. 3-oxoacyl-[acyl-carrier-protein] synthase (n-C12:0), EC 2.3.1.41
   Decanoyl-ACP (n-C10:0ACP) + H+ + Malonyl-[acyl-carrier protein] → 3-Oxododecanoyl-[acyl-carrier protein] + acyl carrier protein + CO2  (cytosol)
   Genes: CJE89_RS02325 and CJE89_RS05040

96. 3-oxoacyl-[acyl-carrier-protein] reductase (n-C12:0), EC 1.1.1.100
   3-Oxododecanoyl-[acyl-carrier protein] + H+ + NADPH ⇌ (R)-3-Hydroxydodecanoyl-[acyl-carrier protein] + NADP+  (cytosol)
   Genes: (CJE89_RS05005 or CJE89_RS03640) or WP_002933087.1

97. 3-hydroxyacyl-[acyl-carrier-protein] dehydratase (n-C12:0), EC 4.2.1.59
   (R)-3-Hydroxydodecanoyl-[acyl-carrier protein] → H2O + trans-Dodec-2-enoyl-[acyl-carrier protein]  (cytosol)

98. enoyl-[acyl-carrier-protein] reductase (NADH) (n-C12:0), EC 1.3.1.9
   H+ + NADH + trans-Dodec-2-enoyl-[acyl-carrier protein] → Dodecanoyl-ACP (n-C12:0ACP) + NAD+  (cytosol)
   Genes: CJE89_RS06525

99. Fatty acid biosynthesis (n-C18:0)
   Acetoacetyl-ACP + 23 H+ + 7 Malonyl-[acyl-carrier protein] + 16 NADPH → 7 acyl carrier protein + 7 CO2 + 8 H2O + 16 NADP+ + Octadecanoyl-ACP (n-C18:0ACP)  (cytosol)

100. Fatty Acid Synthase Polyunsaturated Fatty Acid Biosynthesis, EC 2.3.1.85
   3-Oxostearoyl-ACP + H+ + NADPH → 3-Hydroxystearoyl-ACP + NADP+  (cytosol)
   Genes: WP_002933087.1

Genes: CJE89_RS03640, CJE89_RS05005, WP_002933087.1, CJE89_RS02325, CJE89_RS05040, CJE89_RS06525

Subsystem: Fatty acid synthesis